Mus musculus (SchroederLabWSU/ecMMU1868-TPS): Nucleotide interconversion (part 2 of 3)
Organism: Mus musculus
488 reactions and 114 genes.

- Deoxyuridine-5'-Diphosphate + H+ + Uridine-5'-Monophosphate -> Deoxyuridine-5'-Triphosphate + Uridine in the cytoplasm. DUTP:uridine 5'-phosphotransferase (reversible) (EC 2.7.1.48), encoded by Uckl1.
- Deoxyuridine-5'-Triphosphate + Uridine -> Deoxyuridine-5'-Diphosphate + H+ + Uridine-5'-Monophosphate in the cytoplasm. DUTP:uridine 5'-phosphotransferase (EC 2.7.1.48), encoded by Uck2.
- Deoxyuridine-5'-Diphosphate + H2O -> Deoxyuridine-5'-Monophosphate + H+ + Orthophosphate in the cytoplasm. Nucleoside-diphosphatase (dUDP) (EC 3.6.1.23), encoded by Dtymk.
- Deoxyuridine-5'-Monophosphate + 5,10-Methylenetetrahydrofolate -> 7,8-Dihydrofolate + Deoxythymidine-5'-Phosphate in the cytoplasm. Thymidylate synthase (EC 2.1.1.45), encoded by Tyms.
- ATP + Deoxythymidine-5'-Phosphate -> ADP + Deoxythymidine-5'-Diphosphate in the cytoplasm. DTMP kinase (EC 2.7.4.12, 2.7.4.13, 2.7.4.9), encoded by Dtymk.
- ATP + Deoxythymidine-5'-Diphosphate -> ADP + Deoxythymidine-5'-Triphosphate in the cytoplasm. Nucleoside-diphosphate kinase (ATP:dTDP) (EC 2.7.4.6), encoded by Nme3.
- ADP + Deoxythymidine-5'-Triphosphate -> ATP + Deoxythymidine-5'-Diphosphate in the cytoplasm. Nucleoside-diphosphate kinase (ATP:dTDP) (reversible) (EC 2.7.4.6), encoded by Nme3.
- ATP + Deoxythymidine-5'-Diphosphate -> ADP + Deoxythymidine-5'-Triphosphate in the cytoplasm. Nucleoside-diphosphate kinase (ATP:dTDP) (EC 2.7.4.6), encoded by Nme2 and Nme1.
- ADP + Deoxythymidine-5'-Triphosphate -> ATP + Deoxythymidine-5'-Diphosphate in the cytoplasm. Nucleoside-diphosphate kinase (ATP:dTDP) (reversible) (EC 2.7.4.6), encoded by Nme2 and Nme1.
- ATP + Deoxythymidine-5'-Diphosphate -> ADP + Deoxythymidine-5'-Triphosphate in the cytoplasm. Nucleoside-diphosphate kinase (ATP:dTDP) (EC 2.7.4.6), encoded by Nme6.
- ADP + Deoxythymidine-5'-Triphosphate -> ATP + Deoxythymidine-5'-Diphosphate in the cytoplasm. Nucleoside-diphosphate kinase (ATP:dTDP) (reversible) (EC 2.7.4.6), encoded by Nme6.
- ATP + Deoxythymidine-5'-Diphosphate -> ADP + Deoxythymidine-5'-Triphosphate in the cytoplasm. Nucleoside-diphosphate kinase (ATP:dTDP) (EC 2.7.4.6), encoded by Nme7.
- ADP + Deoxythymidine-5'-Triphosphate -> ATP + Deoxythymidine-5'-Diphosphate in the cytoplasm. Nucleoside-diphosphate kinase (ATP:dTDP) (reversible) (EC 2.7.4.6), encoded by Nme7.
- ATP + Deoxyuridine-5'-Monophosphate -> ADP + Deoxyuridine-5'-Diphosphate in the cytoplasm. Uridylate kinase (dUMP) (EC 2.7.4.13, 2.7.4.4, 2.7.4.9), no gene assigned.
- ATP + Deoxyuridine-5'-Diphosphate -> ADP + Deoxyuridine-5'-Triphosphate in the cytoplasm. Nucleoside-diphosphate kinase (ATP:dUDP) (EC 2.7.4.6), encoded by Nme3.
- Deoxyuridine-5'-Triphosphate + Uridine -> Deoxyuridine-5'-Diphosphate + H+ + Uridine-5'-Monophosphate in the cytoplasm. DUTP:uridine 5'-phosphotransferase (EC 2.7.1.48), encoded by Uckl1.
- ATP + Deoxyuridine-5'-Diphosphate -> ADP + Deoxyuridine-5'-Triphosphate in the cytoplasm. Nucleoside-diphosphate kinase (ATP:dUDP) (EC 2.7.4.6), encoded by Nme2 and Nme1.
- ADP + Deoxyuridine-5'-Triphosphate -> ATP + Deoxyuridine-5'-Diphosphate in the cytoplasm. Nucleoside-diphosphate kinase (ATP:dUDP) (reversible) (EC 2.7.4.6), encoded by Nme3.
- ATP + Deoxyuridine-5'-Diphosphate -> ADP + Deoxyuridine-5'-Triphosphate in the cytoplasm. Nucleoside-diphosphate kinase (ATP:dUDP) (EC 2.7.4.6), encoded by Nme6.
- ADP + Deoxyuridine-5'-Triphosphate -> ATP + Deoxyuridine-5'-Diphosphate in the cytoplasm. Nucleoside-diphosphate kinase (ATP:dUDP) (reversible) (EC 2.7.4.6), encoded by Nme2 and Nme1.
- ATP + Deoxyuridine-5'-Diphosphate -> ADP + Deoxyuridine-5'-Triphosphate in the cytoplasm. Nucleoside-diphosphate kinase (ATP:dUDP) (EC 2.7.4.6), encoded by Nme7.
- ADP + Deoxyuridine-5'-Triphosphate -> ATP + Deoxyuridine-5'-Diphosphate in the cytoplasm. Nucleoside-diphosphate kinase (ATP:dUDP) (reversible) (EC 2.7.4.6), encoded by Nme6.
- ADP + Deoxyuridine-5'-Diphosphate -> ATP + Deoxyuridine-5'-Monophosphate in the cytoplasm. Uridylate kinase (dUMP) (reversible) (EC 2.7.4.13, 2.7.4.4, 2.7.4.9), no gene assigned.
- ADP + Deoxyuridine-5'-Triphosphate -> ATP + Deoxyuridine-5'-Diphosphate in the cytoplasm. Nucleoside-diphosphate kinase (ATP:dUDP) (reversible) (EC 2.7.4.6), encoded by Nme7.
- ATP + Uridine-5'-Monophosphate -> ADP + Uridine Diphosphate in the cytoplasm. UMP kinase (EC 2.7.4.14, 2.7.4.22, 2.7.4.4), encoded by Cmpk1.
- Reduced Thioredoxin + Uridine Diphosphate -> Deoxyuridine-5'-Diphosphate + H2O + Oxidized Thioredoxin in the cytoplasm. Ribonucleoside-diphosphate reductase (UDP) (EC 1.17.4.1), encoded by Rrm2b.
- Cytidine-5'-DIphosphate + Uridine Diphosphate -> Cytidine-5'-Triphosphate + Uridine-5'-Monophosphate in the cytoplasm. UMP kinase (CTP) (reversible), encoded by Cmpk1.
- Uridine-5'-Monophosphate + Uridine-5'-TrIphosphate -> 2 Uridine Diphosphate in the cytoplasm. UMP kinase (UTP), encoded by Cmpk1.
- 2 Uridine Diphosphate -> Uridine-5'-Monophosphate + Uridine-5'-TrIphosphate in the cytoplasm. UMP kinase (UTP) (reversible), encoded by Cmpk1.
- GTP + Uridine-5'-Monophosphate -> GDP + Uridine Diphosphate in the cytoplasm. UMP kinase (GTP), encoded by Cmpk1.
- ADP + GDP -> ATP + Guanosine-5'-Monophosphate in the cytoplasm. Guanylate kinase (GMP:ATP) (reversible) (EC 2.7.4.8), encoded by Guk1.
- ATP + Guanosine-5'-Monophosphate -> ADP + GDP in the cytoplasm. Guanylate kinase (GMP:ATP) (EC 2.7.4.8), encoded by Guk1.
- ATP + GDP -> ADP + GTP in the cytoplasm. Nucleoside-diphosphate kinase (ATP:GDP) (EC 2.7.4.6), encoded by Nme3.
- GTP -> 3,5-Cyclic Guanosine Monophosphate + Diphosphate in the cytoplasm. Guanylate cyclase (EC 4.6.1.1, 4.6.1.2), encoded by Gucy1a2 and Gucy1b1.
- 3,5-Cyclic Guanosine Monophosphate + H2O -> Guanosine-5'-Monophosphate + H+ in the cytoplasm. 3',5'-cyclic-nucleotide phosphodiesterase (EC 3.1.4.17, 3.1.4.35), encoded by Pde3a.
- Guanosine-5'-Monophosphate + 2 H+ + NADPH -> Inosine-5'-Monophosphate + NADP+ + Ammonium in the cytoplasm. GMP reductase (EC 1.7.1.7), encoded by Gmpr.
- Inosine-5'-Monophosphate + NADP+ + Ammonium -> Guanosine-5'-Monophosphate + 2 H+ + NADPH in the cytoplasm. GMP reductase (reversible) (EC 1.7.1.7), encoded by Gmpr.
- Guanosine-5'-Monophosphate + 2 H+ + NADPH -> Inosine-5'-Monophosphate + NADP+ + Ammonium in the cytoplasm. GMP reductase (EC 1.7.1.7), encoded by Gmpr2.
- Inosine-5'-Monophosphate + NADP+ + Ammonium -> Guanosine-5'-Monophosphate + 2 H+ + NADPH in the cytoplasm. GMP reductase (reversible) (EC 1.7.1.7), encoded by Gmpr2.
- Guanosine-5'-Monophosphate + H2O -> Guanosine + Orthophosphate in the cytoplasm. 5'-nucleotidase (GMP) (EC 3.1.3.5), encoded by Nt5c2.
- Guanosine + H2O + H+ -> Ammonium + Xanthosine in the cytoplasm. Guanosine aminohydrolase EC:3.5.4.15, no gene assigned.
- Orthophosphate + Xanthosine -> Alpha-D-Ribose 1-Phosphate + Xanthine in the cytoplasm. Purine-nucleoside phosphorylase (Xanthosine) (EC 2.4.2.-, 2.4.2.1), encoded by Pnp2.
- Adenine + Alpha-D-Ribose 1-Phosphate -> Adenosine + Orthophosphate in the cytoplasm. Purine-nucleoside phosphorylase (Adenosine) (reversible) (EC 2.4.2.1), encoded by Pnp2.
- Adenosine + ATP -> ADP + AMP + H+ in the cytoplasm. Adenosine kinase (EC 2.7.1.20, 2.7.1.74), encoded by Adk.
- Adenosine + Orthophosphate -> Adenine + Alpha-D-Ribose 1-Phosphate in the cytoplasm. Purine-nucleoside phosphorylase (Adenosine) (EC 2.4.2.1), encoded by Pnp2.
- Adenine + Alpha-D-Ribose 1-Phosphate -> Adenosine + Orthophosphate in the cytoplasm. Purine-nucleoside phosphorylase (Adenosine) (reversible) (EC 2.4.2.1), encoded by Pnp.
- Adenosine + Orthophosphate -> Adenine + Alpha-D-Ribose 1-Phosphate in the cytoplasm. Purine-nucleoside phosphorylase (Adenosine) (EC 2.4.2.1), encoded by Pnp.
- Alpha-D-Ribose 1-Phosphate + Xanthine -> Orthophosphate + Xanthosine in the cytoplasm. Purine-nucleoside phosphorylase (Xanthosine) (reversible) (EC 2.4.2.-, 2.4.2.1), encoded by Pnp2.
- Orthophosphate + Xanthosine -> Alpha-D-Ribose 1-Phosphate + Xanthine in the cytoplasm. Purine-nucleoside phosphorylase (Xanthosine) (EC 2.4.2.-, 2.4.2.1), encoded by Pnp.
- Alpha-D-Ribose 1-Phosphate + Xanthine -> Orthophosphate + Xanthosine in the cytoplasm. Purine-nucleoside phosphorylase (Xanthosine) (reversible) (EC 2.4.2.-, 2.4.2.1), encoded by Pnp.
- Ammonium + Xanthosine -> Guanosine + H2O + H+ in the cytoplasm. Guanosine aminohydrolase EC:3.5.4.15 (reversible), no gene assigned.
- H+ + NADH + Xanthine -> H2O + Hypoxanthine + NAD+ in the cytoplasm. Hypoxanthine dehydrogenase (reversible) (EC 1.17.1.4), encoded by Xdh.
- H2O + Hypoxanthine + NAD+ -> H+ + NADH + Xanthine in the cytoplasm. Hypoxanthine dehydrogenase (EC 1.17.1.4), encoded by Xdh.
- H2O + Hypoxanthine + Oxygen -> Hydrogen Peroxide + Xanthine in the cytoplasm. Xanthine oxidase (hypoxanthine) (EC 1.17.3.2), encoded by Xdh.
- Guanosine-5'-Monophosphate + H2O -> Guanosine + Orthophosphate in the cytoplasm. 5'-nucleotidase (GMP) (EC 3.1.3.5), encoded by Nt5c1a.
- Guanosine-5'-Monophosphate + H2O -> Guanosine + Orthophosphate in the cytoplasm. 5'-nucleotidase (GMP) (EC 3.1.3.5), encoded by Nt5c3.
- Guanosine-5'-Monophosphate + H2O -> Guanosine + Orthophosphate in the cytoplasm. 5'-nucleotidase (GMP) (EC 3.1.3.5), encoded by Nt5e.
- Guanosine-5'-Monophosphate + H2O -> Guanosine + Orthophosphate in the cytoplasm. 5'-nucleotidase (GMP) (EC 3.1.3.5), encoded by Nt5c1b.
- H2O + Inosine-5'-Monophosphate + NAD+ -> H+ + NADH + Xanthylic Acid in the cytoplasm. IMP dehydrogenase (EC 1.1.1.205), encoded by Impdh1.
- ATP + L-Glutamine + H2O + Xanthylic Acid -> AMP + L-Glutamate + Guanosine-5'-Monophosphate + 2 H+ + Diphosphate in the cytoplasm. GMP synthase (EC 6.3.5.2), encoded by Gmps.
- H2O + Xanthylic Acid -> Orthophosphate + Xanthosine in the cytoplasm. 5'-nucleotidase (XMP) (EC 3.1.3.5), encoded by Nt5c2.
- H2O + Xanthylic Acid -> Orthophosphate + Xanthosine in the cytoplasm. 5'-nucleotidase (XMP) (EC 3.1.3.5), encoded by Nt5c.
- H2O + Xanthylic Acid -> Orthophosphate + Xanthosine in the cytoplasm. 5'-nucleotidase (XMP) (EC 3.1.3.5), encoded by Nt5c1b.
- H2O + Xanthylic Acid -> Orthophosphate + Xanthosine in the cytoplasm. 5'-nucleotidase (XMP) (EC 3.1.3.5), encoded by Nt5c1a.
- H2O + Xanthylic Acid -> Orthophosphate + Xanthosine in the cytoplasm. 5'-nucleotidase (XMP) (EC 3.1.3.5), encoded by Nt5c3.
- H2O + Xanthylic Acid -> Orthophosphate + Xanthosine in the cytoplasm. 5'-nucleotidase (XMP) (EC 3.1.3.5), encoded by Nt5e.
- H2O + Inosine-5'-Monophosphate + NAD+ -> H+ + NADH + Xanthylic Acid in the cytoplasm. IMP dehydrogenase (EC 1.1.1.205), encoded by Impdh2.
- 3,5-Cyclic Guanosine Monophosphate + H2O -> Guanosine-5'-Monophosphate + H+ in the cytoplasm. 3',5'-cyclic-nucleotide phosphodiesterase (EC 3.1.4.17, 3.1.4.35), encoded by Pde1c.
- 3,5-Cyclic Guanosine Monophosphate + H2O -> Guanosine-5'-Monophosphate + H+ in the cytoplasm. 3',5'-cyclic-nucleotide phosphodiesterase (EC 3.1.4.17, 3.1.4.35), encoded by Pde2a.
- 3,5-Cyclic Guanosine Monophosphate + H2O -> Guanosine-5'-Monophosphate + H+ in the cytoplasm. 3',5'-cyclic-nucleotide phosphodiesterase (EC 3.1.4.17, 3.1.4.35), encoded by Pde1b.
- 3,5-Cyclic Guanosine Monophosphate + H2O -> Guanosine-5'-Monophosphate + H+ in the cytoplasm. 3',5'-cyclic-nucleotide phosphodiesterase (EC 3.1.4.17, 3.1.4.35), encoded by Pde6a and Pde6c and Pde6b and Pde6d and Pde6g.
- 3,5-Cyclic Guanosine Monophosphate + H2O -> Guanosine-5'-Monophosphate + H+ in the cytoplasm. 3',5'-cyclic-nucleotide phosphodiesterase (EC 3.1.4.17, 3.1.4.35), encoded by Pde6c.
- 3,5-Cyclic Guanosine Monophosphate + H2O -> Guanosine-5'-Monophosphate + H+ in the cytoplasm. 3',5'-cyclic-nucleotide phosphodiesterase (EC 3.1.4.17, 3.1.4.35), encoded by Pde9a.
- 3,5-Cyclic Guanosine Monophosphate + H2O -> Guanosine-5'-Monophosphate + H+ in the cytoplasm. 3',5'-cyclic-nucleotide phosphodiesterase (EC 3.1.4.17, 3.1.4.35), encoded by Pde11a.
- 3,5-Cyclic Guanosine Monophosphate + H2O -> Guanosine-5'-Monophosphate + H+ in the cytoplasm. 3',5'-cyclic-nucleotide phosphodiesterase (EC 3.1.4.17, 3.1.4.35), encoded by Pde1a.
- 3,5-Cyclic Guanosine Monophosphate + H2O -> Guanosine-5'-Monophosphate + H+ in the cytoplasm. 3',5'-cyclic-nucleotide phosphodiesterase (EC 3.1.4.17, 3.1.4.35), encoded by Pde5a.
- 3,5-Cyclic Guanosine Monophosphate + H2O -> Guanosine-5'-Monophosphate + H+ in the cytoplasm. 3',5'-cyclic-nucleotide phosphodiesterase (EC 3.1.4.17, 3.1.4.35), encoded by Pde10a.
- 3,5-Cyclic Guanosine Monophosphate + H2O -> Guanosine-5'-Monophosphate + H+ in the cytoplasm. 3',5'-cyclic-nucleotide phosphodiesterase (EC 3.1.4.17, 3.1.4.35), encoded by Pde6a and Pde6b and Pde6h.
- 3,5-Cyclic Guanosine Monophosphate + H2O -> Guanosine-5'-Monophosphate + H+ in the cytoplasm. 3',5'-cyclic-nucleotide phosphodiesterase (EC 3.1.4.17, 3.1.4.35), encoded by Pde3b.
- GTP -> 3,5-Cyclic Guanosine Monophosphate + Diphosphate in the cytoplasm. Guanylate cyclase (EC 4.6.1.1, 4.6.1.2), encoded by Npr2.
- GTP -> 3,5-Cyclic Guanosine Monophosphate + Diphosphate in the cytoplasm. Guanylate cyclase (EC 4.6.1.1, 4.6.1.2), encoded by Gucy2f.
- GTP -> 3,5-Cyclic Guanosine Monophosphate + Diphosphate in the cytoplasm. Guanylate cyclase (EC 4.6.1.1, 4.6.1.2), encoded by Gucy2c.
- GTP -> 3,5-Cyclic Guanosine Monophosphate + Diphosphate in the cytoplasm. Guanylate cyclase (EC 4.6.1.1, 4.6.1.2), encoded by Npr1.
- GTP -> 3,5-Cyclic Guanosine Monophosphate + Diphosphate in the cytoplasm. Guanylate cyclase (EC 4.6.1.1, 4.6.1.2), encoded by Gucy2e.
- GTP -> 3,5-Cyclic Guanosine Monophosphate + Diphosphate in the cytoplasm. Guanylate cyclase (EC 4.6.1.1, 4.6.1.2), encoded by Gucy1a1 and Gucy1b1.
- ADP + GTP -> ATP + GDP in the cytoplasm. Nucleoside-diphosphate kinase (ATP:GDP) (reversible) (EC 2.7.4.6), encoded by Nme3.
- ATP + GDP -> ADP + GTP in the cytoplasm. Nucleoside-diphosphate kinase (ATP:GDP) (EC 2.7.4.6), encoded by Nme2 and Nme1.
- ADP + GTP -> ATP + GDP in the cytoplasm. Nucleoside-diphosphate kinase (ATP:GDP) (reversible) (EC 2.7.4.6), encoded by Nme2 and Nme1.
- ATP + GDP -> ADP + GTP in the cytoplasm. Nucleoside-diphosphate kinase (ATP:GDP) (EC 2.7.4.6), encoded by Nme6.
- ADP + GTP -> ATP + GDP in the cytoplasm. Nucleoside-diphosphate kinase (ATP:GDP) (reversible) (EC 2.7.4.6), encoded by Nme6.
- ATP + GDP -> ADP + GTP in the cytoplasm. Nucleoside-diphosphate kinase (ATP:GDP) (EC 2.7.4.6), encoded by Nme7.
- ADP + GTP -> ATP + GDP in the cytoplasm. Nucleoside-diphosphate kinase (ATP:GDP) (reversible) (EC 2.7.4.6), encoded by Nme7.
- GDP + Reduced Thioredoxin -> Deoxyguanosine-5'-Diphosphate + H2O + Oxidized Thioredoxin in the cytoplasm. Ribonucleoside-diphosphate reductase (GDP) (EC 1.17.4.1), encoded by Rrm2b.
- GDP + Uridine Diphosphate -> GTP + Uridine-5'-Monophosphate in the cytoplasm. UMP kinase (GTP) (reversible), encoded by Cmpk1.
- GTP + Reduced Thioredoxin -> Deoxyguanosine-5'-Triphosphate + H2O + Oxidized Thioredoxin in the cytoplasm. Ribonucleoside triphosphate reductase  GTP (EC 1.17.4.2), encoded by Rrm2b and Rrm1 and Rrm2.
- Deoxyadenosine Triphosphate + Uridine-5'-Monophosphate -> Deoxyadenosine Diphosphate + Uridine Diphosphate in the cytoplasm. UMP kinase (dATP), encoded by Cmpk1.
- ADP + Uridine Diphosphate -> ATP + Uridine-5'-Monophosphate in the cytoplasm. UMP kinase (reversible) (EC 2.7.4.14, 2.7.4.22, 2.7.4.4), encoded by Cmpk1.
- ADP + Uridine-5'-TrIphosphate -> ATP + Uridine Diphosphate in the cytoplasm. Nucleoside-diphosphate kinase (ATP:UDP) (reversible) (EC 2.7.4.6), encoded by Nme7.
- Reduced Thioredoxin + Uridine-5'-TrIphosphate -> Deoxyuridine-5'-Triphosphate + H2O + Oxidized Thioredoxin in the cytoplasm. Ribonucleoside triphosphate reductase  UTP (EC 1.17.4.2), encoded by Rrm2b and Rrm1 and Rrm2.
- Dgmp + H2O -> Deoxyguanosine + Orthophosphate in the cytoplasm. 5'-nucleotidase (dGMP) (EC 3.1.3.5, 3.1.3.89), encoded by Nt5c2.
- ATP + Deoxyguanosine -> ADP + Dgmp + H+ in the cytoplasm. Deoxyguanosine kinase (EC 2.7.1.113, 2.7.1.145, 2.7.1.74), encoded by Dguok.
- Dgmp + H2O -> Deoxyguanosine + Orthophosphate in the cytoplasm. 5'-nucleotidase (dGMP) (EC 3.1.3.5, 3.1.3.89), encoded by Nt5c.
- Dgmp + H2O -> Deoxyguanosine + Orthophosphate in the cytoplasm. 5'-nucleotidase (dGMP) (EC 3.1.3.5, 3.1.3.89), encoded by Nt5c1b.
- Dgmp + H2O -> Deoxyguanosine + Orthophosphate in the cytoplasm. 5'-nucleotidase (dGMP) (EC 3.1.3.5, 3.1.3.89), encoded by Nt5c1a.
- Dgmp + H2O -> Deoxyguanosine + Orthophosphate in the cytoplasm. 5'-nucleotidase (dGMP) (EC 3.1.3.5, 3.1.3.89), encoded by Nt5c3.
- Dgmp + H2O -> Deoxyguanosine + Orthophosphate in the cytoplasm. 5'-nucleotidase (dGMP) (EC 3.1.3.5, 3.1.3.89), encoded by Nt5e.
- AMP + H2O + H+ -> Inosine-5'-Monophosphate + Ammonium in the cytoplasm. Adenosine monophosphate deaminase (EC 3.5.4.17, 3.5.4.6), encoded by Ampd1.
- AMP + H2O + H+ -> Inosine-5'-Monophosphate + Ammonium in the cytoplasm. Adenosine monophosphate deaminase (EC 3.5.4.17, 3.5.4.6), encoded by Ampd3.
- ATP + 2 H2O -> AMP + 2 H+ + 2 Orthophosphate in the extracellular. ATP diphosphohydrolase (EC 3.6.1.5), encoded by Entpd2.
- ATP + 2 H2O -> AMP + 2 H+ + 2 Orthophosphate in the extracellular. ATP diphosphohydrolase (EC 3.6.1.5), encoded by Entpd1.
- ATP + 2 H2O -> AMP + 2 H+ + 2 Orthophosphate in the extracellular. ATP diphosphohydrolase (EC 3.6.1.5), encoded by Entpd3.
- ATP + 2 H2O -> AMP + 2 H+ + 2 Orthophosphate in the extracellular. ATP diphosphohydrolase (EC 3.6.1.5), encoded by Entpd6.
- ATP + 2 H2O -> AMP + 2 H+ + 2 Orthophosphate in the extracellular. ATP diphosphohydrolase (EC 3.6.1.5), encoded by Entpd5.
- ADP + H2O -> AMP + H+ + Orthophosphate in the extracellular. ATP diphosphohydrolase (EC 3.1.3.2, 3.6.1.15, 3.6.1.5, 3.6.1.53, 3.6.1.9), encoded by Entpd2.
- ADP + H2O -> AMP + H+ + Orthophosphate in the extracellular. ATP diphosphohydrolase (EC 3.1.3.2, 3.6.1.15, 3.6.1.5, 3.6.1.53, 3.6.1.9), encoded by Entpd1.
- ADP + H2O -> AMP + H+ + Orthophosphate in the extracellular. ATP diphosphohydrolase (EC 3.1.3.2, 3.6.1.15, 3.6.1.5, 3.6.1.53, 3.6.1.9), encoded by Entpd3.
- ADP + H2O -> AMP + H+ + Orthophosphate in the extracellular. ATP diphosphohydrolase (EC 3.1.3.2, 3.6.1.15, 3.6.1.5, 3.6.1.53, 3.6.1.9), encoded by Entpd6.
- ADP + H2O -> AMP + H+ + Orthophosphate in the extracellular. ATP diphosphohydrolase (EC 3.1.3.2, 3.6.1.15, 3.6.1.5, 3.6.1.53, 3.6.1.9), encoded by Entpd5.
- ADP + H2O -> AMP + H+ + Orthophosphate in the extracellular. ATP diphosphohydrolase (EC 3.1.3.2, 3.6.1.15, 3.6.1.5, 3.6.1.53, 3.6.1.9), encoded by Entpd8.
- H2O + Adenosine 3,5-Bismonophosphate -> AMP + Orthophosphate in the cytoplasm. 3',5'-bisphosphate nucleotidase (EC 3.1.3.7, 3.1.3.97), encoded by Bpnt1.
- ATP + Cytidine -> ADP + Cytidine 5'-Monophosphate + H+ in the mitochondrion. Cytidine kinase (ATP), mitochondrial (EC 2.7.1.213, 2.7.1.48), no gene assigned.
- ATP + Cytidine 5'-Monophosphate -> ADP + Cytidine-5'-DIphosphate in the mitochondrion. Cytidylate kinase (CMP),mitochondrial (EC 2.7.4.14, 2.7.4.25), encoded by Cmpk2.
- ADP + Cytidine-5'-DIphosphate -> ATP + Cytidine 5'-Monophosphate in the mitochondrion. Cytidylate kinase (CMP),mitochondrial (reversible) (EC 2.7.4.14, 2.7.4.25), encoded by Cmpk2.
- ATP + Cytidine-5'-DIphosphate -> ADP + Cytidine-5'-Triphosphate in the mitochondrion. ATP:CDP phosphotransferase, mitochondria (EC 2.7.4.6), encoded by Nme4.
- ADP + Cytidine-5'-Triphosphate -> ATP + Cytidine-5'-DIphosphate in the mitochondrion. ATP:CDP phosphotransferase, mitochondria (reversible) (EC 2.7.4.6), encoded by Nme4.
- ATP + Cytidine-5'-DIphosphate -> ADP + Cytidine-5'-Triphosphate in the mitochondrion. ATP:CDP phosphotransferase, mitochondria (EC 2.7.4.6), encoded by Nme6.
- ADP + Cytidine-5'-Triphosphate -> ATP + Cytidine-5'-DIphosphate in the mitochondrion. ATP:CDP phosphotransferase, mitochondria (reversible) (EC 2.7.4.6), encoded by Nme6.
- Cytidine + H2O + H+ -> Ammonium + Uridine in the nucleus. Cytidine deaminase, nuclear (EC 3.5.4.5), encoded by Aicda.
- 2-Deoxyadenosine + H2O + H+ -> Deoxyinosine + Ammonium in the extracellular. Deoxyadenosine deaminase, extracellular (EC 3.5.4.4), encoded by Ada.
- ATP + Deoxyguanosine -> ADP + Dgmp + H+ in the mitochondrion. Deoxyguanosine kinase (EC 2.7.1.113, 2.7.1.145, 2.7.1.74), encoded by Dguok.
- Deoxyadenosine Triphosphate + Dgmp -> Deoxyadenosine Diphosphate + Deoxyguanosine-5'-Diphosphate in the mitochondrion. Deoxyguanylate kinase (dGMP:dATP) (mitochondrial), no gene assigned.
- Deoxyadenosine Diphosphate + Deoxyguanosine-5'-Diphosphate -> Deoxyadenosine Triphosphate + Dgmp in the mitochondrion. Deoxyguanylate kinase (dGMP:dATP) (mitochondrial) (reversible), no gene assigned.
- ATP + Deoxyadenosine Diphosphate -> ADP + Deoxyadenosine Triphosphate in the mitochondrion. Nucleoside-diphosphate kinase, mitochondria (EC 2.7.4.6), encoded by Nme4.
- ATP + Deoxyadenosine Diphosphate -> ADP + Deoxyadenosine Triphosphate in the mitochondrion. Nucleoside-diphosphate kinase, mitochondria (EC 2.7.4.6), encoded by Nme6.
- ATP + Deoxyguanosine-5'-Diphosphate -> ADP + Deoxyguanosine-5'-Triphosphate in the mitochondrion. Nucleoside-diphosphate kinase (ATP:dGDP), mitochondrial (EC 2.7.4.6), encoded by Nme4.
- ATP + Deoxyguanosine-5'-Diphosphate -> ADP + Deoxyguanosine-5'-Triphosphate in the mitochondrion. Nucleoside-diphosphate kinase (ATP:dGDP), mitochondrial (EC 2.7.4.6), encoded by Nme6.
- 3,5-Cyclic Guanosine Monophosphate + H2O -> Guanosine-5'-Monophosphate + H+ in the nucleus. Guanosine 3',5'-cyclic phosphate 5'-nucleotidohydrolase, nucleus (EC 3.1.4.17, 3.1.4.35), encoded by Pde9a.
- H2O + Inosine-5'-Diphosphate -> H+ + Inosine-5'-Monophosphate + Orthophosphate in the extracellular. Nucleoside-diphosphatase (IDP), extracellular (EC 3.6.1.5, 3.6.1.6, 3.6.1.64), encoded by Cant1.
- H2O + Inosine-5'-Diphosphate -> H+ + Inosine-5'-Monophosphate + Orthophosphate in the extracellular. Nucleoside-diphosphatase (IDP), extracellular (EC 3.6.1.5, 3.6.1.6, 3.6.1.64), encoded by Entpd1.
- H2O + Inosine-5'-Diphosphate -> H+ + Inosine-5'-Monophosphate + Orthophosphate in the extracellular. Nucleoside-diphosphatase (IDP), extracellular (EC 3.6.1.5, 3.6.1.6, 3.6.1.64), encoded by Entpd8.
- H2O + Inosine-5'-Diphosphate -> H+ + Inosine-5'-Monophosphate + Orthophosphate in the extracellular. Nucleoside-diphosphatase (IDP), extracellular (EC 3.6.1.5, 3.6.1.6, 3.6.1.64), encoded by Entpd3.
- H2O + Uridine Diphosphate -> H+ + Orthophosphate + Uridine-5'-Monophosphate in the endoplasmic_reticulum. Nucleoside-diphosphatase (UDP), endoplasmic reticulum (EC 3.1.3.2, 3.6.1.5, 3.6.1.6, 3.6.1.9), encoded by Cant1.
- H2O + Uridine Diphosphate -> H+ + Orthophosphate + Uridine-5'-Monophosphate in the endoplasmic_reticulum. Nucleoside-diphosphatase (UDP), endoplasmic reticulum (EC 3.1.3.2, 3.6.1.5, 3.6.1.6, 3.6.1.9), encoded by Entpd5.
- H2O + Uridine Diphosphate -> H+ + Orthophosphate + Uridine-5'-Monophosphate in the endoplasmic_reticulum. Nucleoside-diphosphatase (UDP), endoplasmic reticulum (EC 3.1.3.2, 3.6.1.5, 3.6.1.6, 3.6.1.9), encoded by Entpd4.
- H2O + Uridine Diphosphate -> H+ + Orthophosphate + Uridine-5'-Monophosphate in the endoplasmic_reticulum. Nucleoside-diphosphatase (UDP), endoplasmic reticulum (EC 3.1.3.2, 3.6.1.5, 3.6.1.6, 3.6.1.9), encoded by Entpd4b.
- H2O + Uridine Diphosphate -> H+ + Orthophosphate + Uridine-5'-Monophosphate in the Golgi. Nucleoside-diphosphatase (UDP), Golgi apparatus (EC 3.1.3.2, 3.6.1.5, 3.6.1.6, 3.6.1.9), encoded by Entpd4.
- H2O + Uridine Diphosphate -> H+ + Orthophosphate + Uridine-5'-Monophosphate in the Golgi. Nucleoside-diphosphatase (UDP), Golgi apparatus (EC 3.1.3.2, 3.6.1.5, 3.6.1.6, 3.6.1.9), encoded by Entpd4b.
- H2O + Uridine-5'-TrIphosphate -> H+ + Orthophosphate + Uridine Diphosphate in the extracellular. Nucleoside-diphosphatase (UTP), extracellular (EC 3.1.3.2, 3.6.1.15, 3.6.1.39, 3.6.1.5), encoded by Cant1.
- H2O + Uridine Diphosphate -> H+ + Orthophosphate + Uridine-5'-Monophosphate in the extracellular. Nucleoside-diphosphatase (UDP), extracellular (EC 3.1.3.2, 3.6.1.5, 3.6.1.6, 3.6.1.9), encoded by Cant1.
- H2O + Uridine-5'-Monophosphate -> Orthophosphate + Uridine in the extracellular. 5'-nucleotidase (UMP), extracellular (EC 3.1.3.5), encoded by Nt5e.
- H2O + Uridine Diphosphate -> H+ + Orthophosphate + Uridine-5'-Monophosphate in the extracellular. Nucleoside-diphosphatase (UDP), extracellular (EC 3.1.3.2, 3.6.1.5, 3.6.1.6, 3.6.1.9), encoded by Entpd1.
- H2O + Uridine Diphosphate -> H+ + Orthophosphate + Uridine-5'-Monophosphate in the extracellular. Nucleoside-diphosphatase (UDP), extracellular (EC 3.1.3.2, 3.6.1.5, 3.6.1.6, 3.6.1.9), encoded by Entpd8.
- H2O + Uridine Diphosphate -> H+ + Orthophosphate + Uridine-5'-Monophosphate in the extracellular. Nucleoside-diphosphatase (UDP), extracellular (EC 3.1.3.2, 3.6.1.5, 3.6.1.6, 3.6.1.9), encoded by Entpd3.
- H2O + Uridine-5'-TrIphosphate -> H+ + Orthophosphate + Uridine Diphosphate in the extracellular. Nucleoside-diphosphatase (UTP), extracellular (EC 3.1.3.2, 3.6.1.15, 3.6.1.39, 3.6.1.5), encoded by Entpd1.
- H2O + Uridine-5'-TrIphosphate -> H+ + Orthophosphate + Uridine Diphosphate in the extracellular. Nucleoside-diphosphatase (UTP), extracellular (EC 3.1.3.2, 3.6.1.15, 3.6.1.39, 3.6.1.5), encoded by Entpd8.
- H2O + Uridine-5'-TrIphosphate -> H+ + Orthophosphate + Uridine Diphosphate in the extracellular. Nucleoside-diphosphatase (UTP), extracellular (EC 3.1.3.2, 3.6.1.15, 3.6.1.39, 3.6.1.5), encoded by Entpd3.
- ATP + Deoxythymidine-5'-Diphosphate -> ADP + Deoxythymidine-5'-Triphosphate in the mitochondrion. ATP:dTDP phosphotransferase, mitochondria (EC 2.7.4.6), encoded by Nme4.
- ATP + Deoxycytidine-5'-Diphosphate -> ADP + Deoxycytidine-5'-Triphosphate in the mitochondrion. ATP:dCDP phosphotransferase, mitochondria (EC 2.7.4.6), encoded by Nme4.
- Cytidine 5'-Monophosphate + H2O -> Cytidine + Orthophosphate in the extracellular. 5'-nucleotidase (CMP), extracellular (EC 3.1.3.5, 3.1.3.91), encoded by Nt5e.
- Cytidine 5'-Monophosphate + H2O -> Cytidine + Orthophosphate in the extracellular. 5'-nucleotidase (CMP), extracellular (EC 3.1.3.5, 3.1.3.91), encoded by Nt5c.
- AMP + H2O -> Adenosine + Orthophosphate in the cytoplasm. 5'-nucleotidase (AMP) (EC 3.1.3.5), encoded by Nt5c2.
- AMP + H2O -> Adenosine + Orthophosphate in the cytoplasm. 5'-nucleotidase (AMP) (EC 3.1.3.5), encoded by Nt5c1b.
- AMP + H2O -> Adenosine + Orthophosphate in the cytoplasm. 5'-nucleotidase (AMP) (EC 3.1.3.5), encoded by Nt5c.
- AMP + H2O -> Adenosine + Orthophosphate in the cytoplasm. 5'-nucleotidase (AMP) (EC 3.1.3.5), encoded by Nt5c1a.
- AMP + H2O -> Adenosine + Orthophosphate in the cytoplasm. 5'-nucleotidase (AMP) (EC 3.1.3.5), encoded by Nt5c3.
- AMP + H2O -> Adenosine + Orthophosphate in the extracellular. 5'-nucleotidase (AMP), extracellular (EC 3.1.3.5), encoded by Nt5e.
- AMP + H2O -> Adenosine + Orthophosphate in the extracellular. 5'-nucleotidase (AMP), extracellular (EC 3.1.3.5), encoded by Nt5c.